Terpenoid backbone biosynthesis - Mycoplasmoides gallisepticum NC06_2006.080-5-2P
KEGG pathway mgn00900
Organism: Mycoplasmoides gallisepticum NC06_2006.080-5-2P (Prokaryotes > Bacteria > Mycoplasmatota > Mycoplasmoides)
Derived from the reference map by orthology, which does not show that the pathway is active here.
Class: Metabolism > Metabolism of terpenoids and polyketides

Terpenoids, also known as isoprenoids, are a large class of natural products consisting of isoprene (C5) units. There are two biosynthetic pathways, the mevalonate pathway and the non-mevalonate pathway or the MEP/DOXP pathway, for the terpenoid building blocks: isopentenyl diphosphate (IPP) and dimethylallyl diphosphate (DMAPP). The action of prenyltransferases then generates higher-order building blocks: geranyl diphosphate (GPP), farsenyl diphosphate (FPP), and geranylgeranyl diphosphate (GGPP), which are the precursors of monoterpenoids (C10), sesquiterpenoids (C15), and diterpenoids (C20), respectively. Condensation of these building blocks gives rise to the precursors of sterols (C30) and carotenoids (C40). The MEP/DOXP pathway is absent in higher animals and fungi, but in green plants the MEP/DOXP and mevalonate pathways co-exist in separate cellular compartments. The MEP/DOXP pathway, operating in the plastids, is responsible for the formation of essential oil monoterpenes and linalyl acetate, some sesquiterpenes, diterpenes, and carotenoids and phytol. The mevalonate pathway, operating in the cytosol, gives rise to triterpenes, sterols, and most sesquiterpenes.

C5 isoprenoid biosynthesis, non-mevalonate pathway (module M00096, partly present)
(1) D-Glyceraldehyde 3-phosphate + Pyruvate <=> 1-Deoxy-D-xylulose 5-phosphate. Pyruvate + D-Glyceraldehyde 3-phosphate <=> 1-Deoxy-D-xylulose 5-phosphate + CO2 (R05636, EC 2.2.1.7). Catalysed by 1-deoxy-D-xylulose-5-phosphate synthase: HFMG06NCA_2642.
(2) 1-Deoxy-D-xylulose 5-phosphate => 2-C-Methyl-D-erythritol 4-phosphate. 2-C-Methyl-D-erythritol 4-phosphate + NADP+ <=> 1-Deoxy-D-xylulose 5-phosphate + NADPH + H+ (R05688, EC 1.1.1.267). Catalysed by 1-deoxy-D-xylulose-5-phosphate reductoisomerase: dxr (HFMG06NCA_0661).
(3) 2-C-Methyl-D-erythritol 4-phosphate => 4-(Cytidine 5'-diphospho)-2-C-methyl-D-erythritol. Reaction R05633. No gene is listed for this step.
(4) 4-(Cytidine 5'-diphospho)-2-C-methyl-D-erythritol => 2-Phospho-4-(cytidine 5'-diphospho)-2-C-methyl-D-erythritol. 4-(Cytidine 5'-diphospho)-2-C-methyl-D-erythritol + ATP <=> 2-Phospho-4-(cytidine 5'-diphospho)-2-C-methyl-D-erythritol + ADP (R05634, EC 2.7.1.148). Catalysed by 4-diphosphocytidyl-2-C-methyl-D-erythritol kinase: ispE (HFMG06NCA_0063).
(5) 2-Phospho-4-(cytidine 5'-diphospho)-2-C-methyl-D-erythritol => 2-C-Methyl-D-erythritol 2,4-cyclodiphosphate. 2-Phospho-4-(cytidine 5'-diphospho)-2-C-methyl-D-erythritol <=> 2-C-Methyl-D-erythritol 2,4-cyclodiphosphate + CMP (R05637, EC 4.6.1.12). Catalysed by 2-C-methyl-D-erythritol 2,4-cyclodiphosphate synthase: ispF (HFMG06NCA_0170).
(6) 2-C-Methyl-D-erythritol 2,4-cyclodiphosphate => 1-Hydroxy-2-methyl-2-butenyl 4-diphosphate. 2-C-Methyl-D-erythritol 2,4-cyclodiphosphate + 2 Reduced ferredoxin <=> 1-Hydroxy-2-methyl-2-butenyl 4-diphosphate + H2O + 2 Oxidized ferredoxin (R08689, EC 1.17.7.1). Catalysed by (E)-4-hydroxy-3-methylbut-2-enyl-diphosphate synthase: ispG (HFMG06NCA_2217). Alternatively: 1-Hydroxy-2-methyl-2-butenyl 4-diphosphate + H2O + Oxidized flavodoxin <=> 2-C-Methyl-D-erythritol 2,4-cyclodiphosphate + Reduced flavodoxin (R10859, EC 1.17.7.3). Catalysed by (E)-4-hydroxy-3-methylbut-2-enyl-diphosphate synthase: ispG.
(7) 1-Hydroxy-2-methyl-2-butenyl 4-diphosphate => Isopentenyl diphosphate. Reaction R05884. No gene is listed for this step.
(8) Isopentenyl diphosphate <=> Dimethylallyl diphosphate. Reaction R01123. No gene is listed for this step.

Compounds on the reference map, across all species
Pyruvate; Acetyl-CoA; D-Glyceraldehyde 3-phosphate; Isopentenyl diphosphate; Dimethylallyl diphosphate; Acetoacetyl-CoA; Geranyl diphosphate; Geranylgeranyl diphosphate; (S)-3-Hydroxy-3-methylglutaryl-CoA; (R)-Mevalonate; trans,trans-Farnesyl diphosphate; Dolichyl diphosphate; (R)-5-Phosphomevalonate; (2E,6E)-Farnesol; (R)-5-Diphosphomevalonate; all-trans-Hexaprenyl diphosphate; cis-1,4-Polyisoprene; 2-trans,6-trans-Farnesal; all-trans-Nonaprenyl diphosphate; all-trans-Octaprenyl diphosphate; all-trans-Heptaprenyl diphosphate; Protein C-terminal S-farnesyl-L-cysteine; di-trans,poly-cis-Undecaprenyl diphosphate; Protein C-terminal S-farnesyl-L-cysteine methyl ester; Phytyl diphosphate; ditrans,polycis-Polyprenyl diphosphate; 2-C-Methyl-D-erythritol 4-phosphate; 4-(Cytidine 5'-diphospho)-2-C-methyl-D-erythritol; 2-Phospho-4-(cytidine 5'-diphospho)-2-C-methyl-D-erythritol; 1-Deoxy-D-xylulose 5-phosphate; 2-C-Methyl-D-erythritol 2,4-cyclodiphosphate; 1-Hydroxy-2-methyl-2-butenyl 4-diphosphate; Isoprene; 2-cis,6-trans-Farnesyl diphosphate; all-trans-Decaprenyl diphosphate; trans,octacis-Decaprenyl diphosphate; Farnesylcysteine; 2-cis,6-cis-Farnesyl diphosphate; tritrans,heptacis-Undecaprenyl diphosphate; trans,polycis-Polyprenyl diphosphate; S-Farnesyl protein; trans,trans-Farnesyl phosphate; Isopentenyl phosphate; (R)-Mevalonate 3-phosphate; (R)-Mevalonate 3,5-bisphosphate
